Glycine and Serine Metabolism in Segatella copri DSM 18205
Subsystem of Prevotella copri CB7 DSM 18205 (maitevs/proyecto_redes), a genome-scale metabolic model of Segatella copri DSM 18205. It holds 4 reactions and 8 genes.
The model file names no subsystems; reactions are grouped by the subsystem or pathway that their identifiers have in BiGG, VMH, KEGG or MetaCyc, so a group may be only a fragment of its pathway.

1. Phosphoserine Transaminase (PSERT), EC 2.6.1.52
   3-phosphonatooxypyruvate(3-) + L-glutamate -> 2-Oxoglutarate + O-Phospho-L-serine  (cytosol)
   Genes: 537011.5.peg.2061 or 537011.5.peg.5065

2. Phosphoserine Phosphatase (L-Serine) (PSP_L), EC 3.1.3.3
   H2O + O-Phospho-L-serine -> phosphate + L-serine  (cytosol)
   Genes: 537011.5.peg.1634 or 537011.5.peg.4179

3. Glycine Hydroxymethyltransferase, Reversible (GHMT2r), EC 2.1.2.1
   L-serine + 5,6,7,8-Tetrahydrofolate <-> Glycine + H2O + 5,10-Methylenetetrahydrofolate  (cytosol)
   Genes: 537011.5.peg.1019 or 537011.5.peg.3348

4. Glycine C-acetyltransferase (GLYAT), EC 2.3.1.29, 2.3.1.37
   Acetyl-CoA + Glycine <-> L-2-amino-3-oxobutanoic acid + CoA  (cytosol)
   Genes: 537011.5.peg.1452 or 537011.5.peg.5150